Pathway: 2-Oxocarboxylic acid metabolism - Halorussus vallis
KEGG pathway haxy01210
Organism: Halorussus vallis (Prokaryotes > Archaea > Methanobacteriota > Halorussus)
Projected from a reference pathway through KEGG orthologs, so not all of it need apply to this organism.
Class: Pathway map

Valine/isoleucine biosynthesis, pyruvate => valine / 2-oxobutanoate => isoleucine (module M00019, complete in this genome):
1) Pyruvate => (S)-2-Acetolactate. (S)-2-Acetolactate + CO2 <=> 2 Pyruvate (R00226, EC 2.2.1.6). Catalysed by acetolactate synthase I/II/III large subunit: ilvB (NGM07_02655), NGM07_20545, NGM07_21660; acetolactate synthase I/III small subunit: ilvN (NGM07_02650).
2) (S)-2-Acetolactate <=> 3-Hydroxy-3-methyl-2-oxobutanoic acid (R05071, EC 1.1.1.86). Catalysed by ketol-acid reductoisomerase: ilvC (NGM07_02645).
3) 3-Hydroxy-3-methyl-2-oxobutanoic acid => (R)-2,3-Dihydroxy-3-methylbutanoate. (R)-2,3-Dihydroxy-3-methylbutanoate + NADP+ <=> 3-Hydroxy-3-methyl-2-oxobutanoic acid + NADPH + H+ (R04440, EC 1.1.1.86). Catalysed by ketol-acid reductoisomerase: ilvC.
Alternative to steps 2-3: (S)-2-Acetolactate => (R)-2,3-Dihydroxy-3-methylbutanoate. (R)-2,3-Dihydroxy-3-methylbutanoate + NADP+ <=> (S)-2-Acetolactate + NADPH + H+ (R04439, EC 1.1.1.86). Catalysed by ketol-acid reductoisomerase: ilvC.
4) (R)-2,3-Dihydroxy-3-methylbutanoate => 3-Methyl-2-oxobutanoic acid. (R)-2,3-Dihydroxy-3-methylbutanoate <=> 3-Methyl-2-oxobutanoic acid + H2O (R04441, EC 4.2.1.9). Catalysed by dihydroxy-acid dehydratase: ilvD (NGM07_06950).
5) 3-Methyl-2-oxobutanoic acid <=> L-Valine. L-Valine + 2-Oxoglutarate <=> 3-Methyl-2-oxobutanoic acid + L-Glutamate (R01214, EC 2.6.1.42). Catalysed by branched-chain amino acid aminotransferase: NGM07_13005, NGM07_17795.
6) New starting compound: 2-Oxobutanoate => (S)-2-Aceto-2-hydroxybutanoate. Pyruvate + 2-Oxobutanoate <=> (S)-2-Aceto-2-hydroxybutanoate + CO2 (R08648, EC 2.2.1.6). Catalysed by acetolactate synthase I/II/III large subunit: ilvB, NGM07_20545, NGM07_21660; acetolactate synthase I/III small subunit: ilvN.
7) (S)-2-Aceto-2-hydroxybutanoate <=> (R)-3-Hydroxy-3-methyl-2-oxopentanoate (R05069, EC 1.1.1.86). Catalysed by ketol-acid reductoisomerase: ilvC.
8) (R)-3-Hydroxy-3-methyl-2-oxopentanoate => (R)-2,3-Dihydroxy-3-methylpentanoate. (R)-2,3-Dihydroxy-3-methylpentanoate + NADP+ <=> (R)-3-Hydroxy-3-methyl-2-oxopentanoate + NADPH + H+ (R05068, EC 1.1.1.86). Catalysed by ketol-acid reductoisomerase: ilvC.
9) (R)-2,3-Dihydroxy-3-methylpentanoate => (S)-3-Methyl-2-oxopentanoic acid. (R)-2,3-Dihydroxy-3-methylpentanoate <=> (S)-3-Methyl-2-oxopentanoic acid + H2O (R05070, EC 4.2.1.9). Catalysed by dihydroxy-acid dehydratase: ilvD.
10) (S)-3-Methyl-2-oxopentanoic acid <=> L-Isoleucine. L-Isoleucine + 2-Oxoglutarate <=> (S)-3-Methyl-2-oxopentanoic acid + L-Glutamate (R02199, EC 2.6.1.42). Catalysed by branched-chain amino acid aminotransferase: NGM07_13005, NGM07_17795.

Citrate cycle, first carbon oxidation, oxaloacetate => 2-oxoglutarate (module M00010, complete in this genome):
1) Oxaloacetate + Acetyl-CoA => Citrate. Citrate + CoA <=> Acetyl-CoA + H2O + Oxaloacetate (R00351, EC 2.3.3.1). Catalysed by citrate synthase: NGM07_15955.
2) Citrate => Isocitrate. Citrate <=> cis-Aconitate + H2O (R01325, EC 4.2.1.3). Catalysed by aconitate hydratase: NGM07_14570. Then: Isocitrate <=> cis-Aconitate + H2O (R01900, EC 4.2.1.3). Catalysed by aconitate hydratase: NGM07_14570. Alternatively: Citrate <=> Isocitrate (R01324, EC 4.2.1.3). Catalysed by aconitate hydratase: NGM07_14570.
3) Isocitrate => 2-Oxoglutarate. Isocitrate + NADP+ <=> Oxalosuccinate + NADPH + H+ (R01899, EC 1.1.1.42). Catalysed by isocitrate dehydrogenase: icd (NGM07_08350). Then: Oxalosuccinate <=> 2-Oxoglutarate + CO2 (R00268, EC 1.1.1.42). Catalysed by isocitrate dehydrogenase: icd. Alternatively: Isocitrate + NADP+ <=> 2-Oxoglutarate + CO2 + NADPH + H+ (R00267, EC 1.1.1.42). Catalysed by isocitrate dehydrogenase: icd.

Ornithine biosynthesis, mediated by LysW, glutamate => ornithine (module M00763, complete in this genome):
1) L-Glutamate => LysW-L-glutamate. L-Glutamate + alpha-Aminoadipate carrier protein LysW + ATP <=> LysW-L-glutamate + ADP + Orthophosphate (R10929, EC 6.3.2.60). Catalysed by glutamate---[amino group carrier protein] ligase: lysX (NGM07_11160).
2) LysW-L-glutamate => LysW-L-glutamyl 5-phosphate. LysW-L-glutamate + ATP <=> LysW-L-glutamyl 5-phosphate + ADP (R10930, EC 2.7.2.19). Catalysed by [amino group carrier protein]-L-2-aminoadipate/L-glutamate 6-kinase: NGM07_11170.
3) LysW-L-glutamyl 5-phosphate => LysW-L-glutamate 5-semialdehyde. LysW-L-glutamyl 5-phosphate + NADPH + H+ <=> LysW-L-glutamate 5-semialdehyde + NADP+ + Orthophosphate (R10931, EC 1.2.1.106). Catalysed by [amino group carrier protein]-6-phospho-L-2-aminoadipate/5-phospho-L-glutamate reductase: argC (NGM07_11165).
4) LysW-L-glutamate 5-semialdehyde => LysW-L-ornithine. LysW-L-glutamate 5-semialdehyde + L-Glutamate <=> LysW-L-ornithine + 2-Oxoglutarate (R10932, EC 2.6.1.-). Catalysed by [amino-group carrier protein]-gamma-(L-lysyl/L-ornithyl)-L-glutamate aminotransferase: NGM07_11175.
5) LysW-L-ornithine => L-Ornithine. LysW-L-ornithine + H2O <=> L-Ornithine + alpha-Aminoadipate carrier protein LysW (R10933, EC 3.5.1.132). Catalysed by [amino group carrier protein]-lysine/ornithine hydrolase: NGM07_11180.

Isoleucine biosynthesis, pyruvate => 2-oxobutanoate (module M00535, complete in this genome):
1) Pyruvate => (R)-2-Methylmalate. Acetyl-CoA + Pyruvate + H2O <=> (R)-2-Methylmalate + CoA (R07399, EC 2.3.3.21). Catalysed by (R)-citramalate synthase: NGM07_15925.
2) (R)-2-Methylmalate => 2-Methylmaleate. (R)-2-Methylmalate <=> 2-Methylmaleate + H2O (R03896, EC 4.2.1.35). Catalysed by 3-isopropylmalate/(R)-2-methylmalate dehydratase large subunit: leuC (NGM07_02635); 3-isopropylmalate/(R)-2-methylmalate dehydratase small subunit: leuD (NGM07_02630).
3) 2-Methylmaleate => D-erythro-3-Methylmalate. 2-Methylmaleate + H2O <=> D-erythro-3-Methylmalate (R03898, EC 4.2.1.35). Catalysed by 3-isopropylmalate/(R)-2-methylmalate dehydratase large subunit: leuC; 3-isopropylmalate/(R)-2-methylmalate dehydratase small subunit: leuD.
4) D-erythro-3-Methylmalate => 2-Oxobutanoate. 2-Oxobutanoate + CO2 + NADH + H+ <=> D-erythro-3-Methylmalate + NAD+ (R00994, EC 1.1.1.85). Catalysed by 3-isopropylmalate dehydrogenase: NGM07_02625.

Leucine biosynthesis, 2-oxoisovalerate => 2-oxoisocaproate (module M00432, complete in this genome):
1) 3-Methyl-2-oxobutanoic acid + Acetyl-CoA => alpha-Isopropylmalate. alpha-Isopropylmalate + CoA <=> Acetyl-CoA + 3-Methyl-2-oxobutanoic acid + H2O (R01213, EC 2.3.3.13). Catalysed by 2-isopropylmalate synthase: NGM07_02660.
2) alpha-Isopropylmalate => (2R,3S)-3-Isopropylmalate. alpha-Isopropylmalate <=> 2-Isopropylmaleate + H2O (R03968, EC 4.2.1.33). Catalysed by 3-isopropylmalate/(R)-2-methylmalate dehydratase large subunit: leuC; 3-isopropylmalate/(R)-2-methylmalate dehydratase small subunit: leuD. Then: (2R,3S)-3-Isopropylmalate <=> 2-Isopropylmaleate + H2O (R04001, EC 4.2.1.33). Catalysed by 3-isopropylmalate/(R)-2-methylmalate dehydratase large subunit: leuC; 3-isopropylmalate/(R)-2-methylmalate dehydratase small subunit: leuD.
3) (2R,3S)-3-Isopropylmalate => 4-Methyl-2-oxopentanoate. (2R,3S)-3-Isopropylmalate + NAD+ <=> (2S)-2-Isopropyl-3-oxosuccinate + NADH + H+ (R04426, EC 1.1.1.85). Catalysed by 3-isopropylmalate dehydrogenase: NGM07_02625. Then: 4-Methyl-2-oxopentanoate + CO2 <=> (2S)-2-Isopropyl-3-oxosuccinate (R01652). Non-enzymatic.

Lysine biosynthesis, mediated by LysW, 2-aminoadipate => lysine (module M00031, partly present):
1) L-2-Aminoadipate => LysW-gamma-L-alpha-aminoadipate. Reaction R09775. No gene is listed for this step.
2) LysW-gamma-L-alpha-aminoadipate => LysW-gamma-L-alpha-aminoadipyl 6-phosphate. LysW-gamma-L-alpha-aminoadipate + ATP <=> LysW-gamma-L-alpha-aminoadipyl 6-phosphate + ADP (R09776, EC 2.7.2.17). Catalysed by [amino group carrier protein]-L-2-aminoadipate/L-glutamate 6-kinase: NGM07_11170.
3) LysW-gamma-L-alpha-aminoadipyl 6-phosphate => LysW-gamma-L-alpha-aminoadipate 6-semialdehyde. LysW-gamma-L-alpha-aminoadipyl 6-phosphate + NADPH + H+ <=> LysW-gamma-L-alpha-aminoadipate 6-semialdehyde + NADP+ + Orthophosphate (R09777, EC 1.2.1.103). Catalysed by [amino group carrier protein]-6-phospho-L-2-aminoadipate/5-phospho-L-glutamate reductase: argC.
4) LysW-gamma-L-alpha-aminoadipate 6-semialdehyde => LysW-gamma-L-lysine. LysW-gamma-L-alpha-aminoadipate 6-semialdehyde + L-Glutamate <=> LysW-gamma-L-lysine + 2-Oxoglutarate (R09778, EC 2.6.1.118). Catalysed by [amino-group carrier protein]-gamma-(L-lysyl/L-ornithyl)-L-glutamate aminotransferase: NGM07_11175.
5) LysW-gamma-L-lysine => L-Lysine. LysW-gamma-L-lysine + H2O <=> L-Lysine + alpha-Aminoadipate carrier protein LysW (R09779, EC 3.5.1.130). Catalysed by [amino group carrier protein]-lysine/ornithine hydrolase: NGM07_11180.

Ectoine biosynthesis, aspartate => ectoine (module M00033, partly present):
1) L-Aspartate => 4-Phospho-L-aspartate. ATP + L-Aspartate <=> ADP + 4-Phospho-L-aspartate (R00480, EC 2.7.2.4). Catalysed by aspartate kinase: NGM07_12010.
2) 4-Phospho-L-aspartate => L-Aspartate 4-semialdehyde. L-Aspartate 4-semialdehyde + Orthophosphate + NADP+ <=> 4-Phospho-L-aspartate + NADPH + H+ (R02291, EC 1.2.1.11). Catalysed by aspartate-semialdehyde dehydrogenase: asd (NGM07_05240).
3) L-Aspartate 4-semialdehyde => L-2,4-Diaminobutanoate. L-Glutamate + L-Aspartate 4-semialdehyde <=> 2-Oxoglutarate + L-2,4-Diaminobutanoate (R06977, EC 2.6.1.76). Catalysed by diaminobutyrate-2-oxoglutarate transaminase: NGM07_20780, NGM07_22400.
4) L-2,4-Diaminobutanoate => N(gamma)-Acetyldiaminobutyrate. Reaction R06978. No gene is listed for this step.
5) N(gamma)-Acetyldiaminobutyrate => Ectoine. Reaction R06979. No gene is listed for this step.

Further reactions:
N-Acetylornithine => L-Ornithine. N-Acetylornithine + H2O <=> Acetate + L-Ornithine (R00669, EC 3.5.1.16). Catalysed by acetylornithine deacetylase: NGM07_13495, NGM07_15330.
Links 2-Oxoglutarate + L-Phenylalanine and L-Glutamate + Phenylpyruvate. L-Phenylalanine + 2-Oxoglutarate <=> Phenylpyruvate + L-Glutamate (R00694, EC 2.6.1.1). Catalysed by aspartate aminotransferase: NGM07_01735, NGM07_18875, NGM07_19390.
Links 2-Oxoglutarate + L-Tyrosine and L-Glutamate + 3-(4-Hydroxyphenyl)pyruvate. L-Tyrosine + 2-Oxoglutarate <=> 3-(4-Hydroxyphenyl)pyruvate + L-Glutamate (R00734, EC 2.6.1.1). Catalysed by aspartate aminotransferase: NGM07_01735, NGM07_18875, NGM07_19390.
2-Oxoglutarate => Succinyl-CoA. 2 Reduced ferredoxin + Succinyl-CoA + CO2 + 2 H+ <=> 2 Oxidized ferredoxin + 2-Oxoglutarate + CoA (R01197, EC 1.2.7.11, 1.2.7.3). Catalysed by 2-oxoglutarate/2-oxoacid ferredoxin oxidoreductase subunit alpha: NGM07_16975; 2-oxoglutarate/2-oxoacid ferredoxin oxidoreductase subunit beta: NGM07_16970.
2-Oxoglutarate => Succinyl-CoA. 2-Oxoglutarate + CoA + NAD+ <=> Succinyl-CoA + CO2 + NADH + H+ (R08549, EC 1.2.1.105). Catalysed by dihydrolipoyl dehydrogenase: lpdA (NGM07_12165).
2-Oxoadipate => Glutaryl-CoA. 2-Oxoadipate + CoA + NAD+ <=> Glutaryl-CoA + CO2 + NADH + H+ (R01933, EC 1.2.1.-). Catalysed by dihydrolipoyl dehydrogenase: lpdA.
Pyruvate => Acetyl-CoA. Pyruvate + CoA + NAD+ <=> Acetyl-CoA + CO2 + NADH + H+ (R00209, EC 1.2.1.104). Catalysed by pyruvate dehydrogenase E1 component subunit alpha: pdhA (NGM07_00570), NGM07_06675, pdhA (NGM07_12135), pdhA (NGM07_21310), NGM07_21745; pyruvate dehydrogenase E1 component subunit beta: NGM07_12140, NGM07_21315, NGM07_21740; dihydrolipoyl dehydrogenase: lpdA; pyruvate dehydrogenase E2 component (dihydrolipoyllysine-residue acetyltransferase): NGM07_12145.
Pyruvate => Acetyl-CoA. 2 Reduced ferredoxin + Acetyl-CoA + CO2 + 2 H+ <=> 2 Oxidized ferredoxin + Pyruvate + CoA (R01196, EC 1.2.7.1, 1.2.7.11). Catalysed by pyruvate ferredoxin oxidoreductase alpha subunit: NGM07_00755; pyruvate ferredoxin oxidoreductase beta subunit: NGM07_00760; 2-oxoglutarate/2-oxoacid ferredoxin oxidoreductase subunit alpha: NGM07_16975; 2-oxoglutarate/2-oxoacid ferredoxin oxidoreductase subunit beta: NGM07_16970.
3-Methyl-2-oxobutanoic acid => 2-Methylpropanoyl-CoA. 3-Methyl-2-oxobutanoic acid + CoA + NAD+ <=> 2-Methylpropanoyl-CoA + CO2 + NADH + H+ (R01210, EC 1.2.1.25). Catalysed by dihydrolipoyl dehydrogenase: lpdA.
2-Oxobutanoate => Propanoyl-CoA. 2 Oxidized ferredoxin + 2-Oxobutanoate + CoA <=> 2 Reduced ferredoxin + Propanoyl-CoA + CO2 + 2 H+ (R01199, EC 1.2.7.1). Catalysed by pyruvate ferredoxin oxidoreductase alpha subunit: NGM07_00755; pyruvate ferredoxin oxidoreductase beta subunit: NGM07_00760.
2-Oxobutanoate <=> (S)-2-Aminobutanoate. (S)-2-Aminobutanoate + 2-Oxoglutarate <=> 2-Oxobutanoate + L-Glutamate (R10991, EC 2.6.1.42). Catalysed by branched-chain amino acid aminotransferase: NGM07_13005, NGM07_17795.
(S)-3-Methyl-2-oxopentanoic acid => (S)-2-Methylbutanoyl-CoA. (S)-3-Methyl-2-oxopentanoic acid + CoA + NAD+ <=> (S)-2-Methylbutanoyl-CoA + CO2 + NADH + H+ (R03171, EC 1.2.1.25). Catalysed by dihydrolipoyl dehydrogenase: lpdA.
Oxaloacetate <=> L-Aspartate. L-Aspartate + 2-Oxoglutarate <=> Oxaloacetate + L-Glutamate (R00355, EC 2.6.1.1). Catalysed by aspartate aminotransferase: NGM07_01735, NGM07_18875, NGM07_19390.
alpha-Isopropylmalate => (2R,3S)-3-Isopropylmalate. (2R,3S)-3-Isopropylmalate <=> alpha-Isopropylmalate (R10170, EC 4.2.1.33). Catalysed by 3-isopropylmalate/(R)-2-methylmalate dehydratase large subunit: leuC; 3-isopropylmalate/(R)-2-methylmalate dehydratase small subunit: leuD.
(2R,3S)-3-Isopropylmalate => 4-Methyl-2-oxopentanoate. (2R,3S)-3-Isopropylmalate + NAD+ <=> 4-Methyl-2-oxopentanoate + CO2 + NADH + H+ (R10052, EC 1.1.1.85). Catalysed by 3-isopropylmalate dehydrogenase: NGM07_02625.
4-Methyl-2-oxopentanoate <=> L-Leucine. L-Leucine + 2-Oxoglutarate <=> 4-Methyl-2-oxopentanoate + L-Glutamate (R01090, EC 2.6.1.42). Catalysed by branched-chain amino acid aminotransferase: NGM07_13005, NGM07_17795.
4-Methyl-2-oxopentanoate => 3-Methylbutanoyl-CoA. 4-Methyl-2-oxopentanoate + CoA + NAD+ <=> 3-Methylbutanoyl-CoA + CO2 + NADH + H+ (R01651, EC 1.2.1.25). Catalysed by dihydrolipoyl dehydrogenase: lpdA.
L-Alanine <=> Pyruvate. L-Alanine + Glyoxylate <=> Pyruvate + Glycine (R00369, EC 2.6.1.44). Catalysed by alanine-glyoxylate transaminase / serine-glyoxylate transaminase / serine-pyruvate transaminase: NGM07_03910.
2-(2'-Methylthio)ethylmalic acid <=> 3-(2'-Methylthio)ethylmalic acid (R08620, EC 4.2.1.170). Catalysed by 3-isopropylmalate/(R)-2-methylmalate dehydratase large subunit: leuC.
Links 2-Oxo-5-methylthiopentanoic acid and Homomethionine. 2-Oxo-5-methylthiopentanoic acid + L-Amino acid <=> Homomethionine + 2-Oxo acid (R08622, EC 2.6.1.-). Catalysed by branched-chain amino acid aminotransferase: NGM07_13005, NGM07_17795.
2-(3'-Methylthio)propylmalic acid <=> 3-(3'-Methylthio)propylmalic acid (R08624, EC 4.2.1.170). Catalysed by 3-isopropylmalate/(R)-2-methylmalate dehydratase large subunit: leuC.
Links 2-Oxo-6-methylthiohexanoic acid and Dihomomethionine. 2-Oxo-6-methylthiohexanoic acid + L-Amino acid <=> Dihomomethionine + 2-Oxo acid (R08626, EC 2.6.1.-). Catalysed by branched-chain amino acid aminotransferase: NGM07_13005, NGM07_17795.
2-(4'-Methylthio)butylmalic acid <=> 3-(4'-Methylthio)butylmalic acid (R08628, EC 4.2.1.170). Catalysed by 3-isopropylmalate/(R)-2-methylmalate dehydratase large subunit: leuC.
2-(5'-Methylthio)pentylmalic acid <=> 3-(5'-Methylthio)pentylmalic acid (R08634, EC 4.2.1.170). Catalysed by 3-isopropylmalate/(R)-2-methylmalate dehydratase large subunit: leuC.
2-(6'-Methylthio)hexylmalic acid <=> 3-(6'-Methylthio)hexylmalic acid (R08641, EC 4.2.1.170). Catalysed by 3-isopropylmalate/(R)-2-methylmalate dehydratase large subunit: leuC.
2-(7'-Methylthio)heptylmalic acid <=> 3-(7'-Methylthio)heptylmalic acid (R08645, EC 4.2.1.170). Catalysed by 3-isopropylmalate/(R)-2-methylmalate dehydratase large subunit: leuC.

Modules complete in this genome:
Valine/isoleucine biosynthesis, pyruvate => valine / 2-oxobutanoate => isoleucine (M00019)
Citrate cycle, first carbon oxidation, oxaloacetate => 2-oxoglutarate (M00010)
Citrate cycle, second carbon oxidation, 2-oxoglutarate => oxaloacetate (M00011)
Ornithine biosynthesis, mediated by LysW, glutamate => ornithine (M00763)
Isoleucine biosynthesis, pyruvate => 2-oxobutanoate (M00535)
Leucine biosynthesis, 2-oxoisovalerate => 2-oxoisocaproate (M00432)
Pyruvate oxidation, pyruvate => acetyl-CoA (M00307)
